Steroid degradation in Bordetella holmesii
Subsystem of 35814.53 (emmamglass/ProbioticsAndWomensHealth), a genome-scale metabolic model of Bordetella holmesii. It holds 4 reactions and 3 genes.
The model file names no subsystems; reactions are grouped by the subsystem or pathway that their identifiers have in BiGG, VMH, KEGG or MetaCyc, so a group may be only a fragment of its pathway.
The model names genes by KEGG entries, such as mva:Mvan_4186. These are probably homologs, not this organism's own genes.

1. Androsta-1,4-Diene-3,17-Dione,Nadh:Oxygen Oxidoreductase (9Alpha-Hydroxylating), EC 1.14.13.142
   1,4-Androstadiene-3,17-dione + NADH + O2 + H+ -> 9alpha-Hydroxyandrosta-1,4-diene-3,17-dione + H2O + NAD  (cytosol)
   Genes: mva:Mvan_4186

2. epiandrosterone:NAD+ oxidoreductase, EC 1.1.1.51
   Epiandrosterone + NAD <-> Androstanedione + NADH + H+  (cytosol)
   Genes: gdj:Gdia_0818

3. Dehydroepiandrosterone:Nad+ Oxidoreductase, EC 1.1.1.145, 1.1.1.51
   NAD + DHA <-> 5-Androstene-3,17-dione + NADH + H+  (cytosol)
   Genes: gdj:Gdia_0818

4. 3-Hydroxy-9,10-Secoandrosta-1,3,5(10)-Triene-9,17-Dione,Fmnh2:Oxygen Oxidoreductase, EC 1.14.14.12
   3-HSA + O2 + FMNH2 -> 3,4-Dihydroxy-9,10-secoandrosta-1,3,5(10)-triene-9,17-dione + H2O + FMN  (cytosol)
   Genes: azl:AZL_a11160

Genes: mva:Mvan_4186, gdj:Gdia_0818, azl:AZL_a11160